One subsystem of Diaphorobacter-nitroreducens (paromita98/RECONSTRUCTION-OF-GENOME-SCALE-METABOLIC-MODEL), a genome-scale metabolic model of Diaphorobacter nitroreducens: 4 reactions and 12 genes.

1. Acetyl-CoA:acetyl-CoA C-acetyltransferase, EC 2.3.1.9
   2 Acetyl-CoA <-> CoA + Acetoacetyl-CoA  (cytosol)
   Genes: NZ_CP016278_1_1199726_1200907 or NZ_CP016278_1_1257000_1255831 or NZ_CP016278_1_2636002_2634809 or NZ_CP016278_1_3091537_3090332 or NZ_CP016278_1_3112547_3111384 or NZ_CP016278_1_3206280_3207449 or NZ_CP016278_1_3730617_3731780 or NZ_CP016278_1_3777578_3778768 or NZ_CP016278_1_3934413_3935609 or NZ_CP016278_1_685629_686795 or NZ_CP016278_1_824498_825670
   KEGG R00238; MetaNetX MNXR95194

2. Isopentenyl-diphosphate delta3-delta2-isomerase, EC 5.3.3.2
   Isopentenyldiphosphate <-> DMAPP  (cytosol)
   KEGG R01123; MetaNetX MNXR100796

3. butanoyl-CoA:acetyl-CoA C-butanoyltransferase, EC 2.3.1.9, 2.3.1.16
   Acetyl-CoA + Butyryl-CoA <-> CoA + 3-Oxohexanoyl-CoA  (cytosol)
   Genes: NZ_CP016278_1_1199735_1200904 or NZ_CP016278_1_824498_825670
   KEGG R01177; MetaNetX MNXR95196

4. Isopentenyl phosphate isomerase, EC 5.3.3.2
   Isopentenyl phosphate <-> DMAP  (cytosol)

Genes: NZ_CP016278_1_1199726_1200907, NZ_CP016278_1_1257000_1255831, NZ_CP016278_1_2636002_2634809, NZ_CP016278_1_3091537_3090332, NZ_CP016278_1_3112547_3111384, NZ_CP016278_1_3206280_3207449, NZ_CP016278_1_3730617_3731780, NZ_CP016278_1_3777578_3778768, NZ_CP016278_1_3934413_3935609, NZ_CP016278_1_685629_686795, NZ_CP016278_1_824498_825670, NZ_CP016278_1_1199735_1200904

Subsystem: mevalonate pathway IV (archaea)